Cardiolipin Biosynthesis CL(15:0/i-15:0/23:0/a-25:0) (SMP0663487)

Organism: Rattus norvegicus
Category: Metabolite Pathway / Metabolic
Propagated by homology from SMP0222974

Summary
Cardiolipin (CL) is an important component of the inner mitochondrial membrane where it constitutes about 20% of the total lipid composition. It is essential for the optimal function of numerous enzymes that are involved in mitochondrial energy metabolism (Wikipedia). Cardiolipin biosynthesis occurs mainly in the mitochondria, but there also exists an alternative synthesis route for CDP-diacylglycerol that takes place in the endoplasmic reticulum. This second route may supplement this pathway. All membrane-localized enzymes are coloured dark green in the image. First, dihydroxyacetone phosphate (or glycerone phosphate) from glycolysis is used by the cytosolic enzyme glycerol-3-phosphate dehydrogenase [NAD(+)] to synthesize sn-glycerol 3-phosphate. Second, the mitochondrial outer membrane enzyme glycerol-3-phosphate acyltransferase esterifies an acyl-group to the sn-1 position of sn-glycerol 3-phosphate to form 1-acyl-sn-glycerol 3-phosphate (lysophosphatidic acid or LPA). Third, the enzyme 1-acyl-sn-glycerol-3-phosphate acyltransferase converts LPA into phosphatidic acid (PA or 1,2-diacyl-sn-glycerol 3-phosphate) by esterifying an acyl-group to the sn-2 position of the glycerol backbone. PA is then transferred to the inner mitochondrial membrane to continue cardiolipin synthesis. Fourth, magnesium-dependent phosphatidate cytidylyltransferase catalyzes the conversion of PA into CDP-diacylglycerol. Fifth, CDP-diacylglycerol--glycerol-3-phosphate 3-phosphatidyltransferase synthesizes phosphatidylglycerophosphate (PGP). Sixth, phosphatidylglycerophosphatase and protein-tyrosine phosphatase dephosphorylates PGP to form phosphatidylglycerol (PG). Last, cardiolipin synthase catalyzes the synthesis of cardiolipin by transferring a phosphatidyl group from a second CDP-diacylglycerol to PG. It requires a divalent metal cation cofactor.

References
PMID 15057822, PMID 22673903, PMID 15489334, PMID 15632090